phospholipid biosynthesis CDP-DG(15:0/18:1(9Z))

Organism: Pseudomonas aeruginosa PAO1
Source: PAMDB

Proteins:
Glycerol-3-phosphate acyltransferase (plsB, PA3673)

Metabolites:
Coenzyme A; Dihydroxyacetone phosphate; NADP; NADPH; Pyrophosphate; DG(15:0/18:1(9Z)/0:0); Hydrogen Ion; Cytidine triphosphate; Glycerol 3-phosphate; Stearoyl-CoA